Biotin metabolism in Escherichia coli MP021552 7
Subsystem of AGORA2 Escherichia coli MP021552 7, a genome-scale metabolic model of Escherichia coli MP021552 7, version 2.01. It holds 19 reactions and 13 genes.

- L-alanine + H+ + Pimeloyl-CoA <=> 8-Amino-7-oxononanoate + CO2 + CoA in the cytosol. 8-amino-7-oxononanoate synthase (EC 2.3.1.47), no gene assigned.
- 8-Amino-7-oxononanoate + S-Adenosyl-L-methionine <=> S-Adenosyl-4-methylthio-2-oxobutanoate + 7,8-Diaminononanoate in the cytosol. adenosylmethionine-8-amino-7-oxononanoate transaminase (EC 2.6.1.62), encoded by 1116132.3.1440.peg.
- ATP + CO2 + 7,8-Diaminononanoate => ADP + Dethiobiotin + 3 H+ + phosphate in the cytosol. dethiobiotin synthase (EC 6.3.3.3), encoded by 1116132.3.1444.peg or 1116132.3.2484.peg.
- S-Adenosyl-L-methionine + Dethiobiotin + Sulfur => Biotin + 5-Deoxyadenosine + H+ + L-methionine in the cytosol. Biotin synthase (EC 2.8.1.6), encoded by 1116132.3.1441.peg.
- Biotin amide + H2O <=> Biotin + Ammonium in the cytosol. Biotin-amide amidohydrolase, encoded by ECMP0215527_RS25545 or WP_001679948.1.
- d-biotin d-sulfoxide + H+ + NADH => Biotin + H2O + NAD+ in the cytosol. Biotin sulfoxide reductase (EC 1.-.-.-), encoded by WP_000024005.1 or ECMP0215527_RS23350.
- d-biotin d-sulfoxide + H+ + NADPH => Biotin + H2O + NADP+ in the cytosol. Biotin sulfoxide reductase (EC 1.-.-.-), encoded by WP_000024005.1 or ECMP0215527_RS23350.
- Holocarboxylase (biotin covalent bound to Lys residue of apoC) + ATP + Bicarbonate => ADP + Carboxybiotin-carboxyl-carrier protein + H+ + phosphate in the cytosol. biotin-carboxyl-carrier-protein:carbon-dioxide ligase (ADP-forming), encoded by (ECMP0215527_RS25625 and ECMP0215527_RS21665 and unknown gene and ECMP0215527_RS21660) or WP_000815573.1.
- Biocytin + H2O => Biotin + L-lysine in the cytosol. Biotinidase (Biotin) (EC 3.5.1.12), encoded by ECMP0215527_RS25545 or WP_001679948.1.
- S-Adenosyl-L-methionine + Malonyl-CoA => S-Adenosyl-L-homocysteine + Malonyl-CoA methyl ester in the cytosol. Malonyl-CoA methyltransferase BioC (EC 2.1.1.197), no gene assigned.
- H+ + Malonyl-[acyl-carrier protein] + Malonyl-CoA methyl ester => 3-ketoglutaryl-ACP methyl ester + CO2 + CoA in the cytosol. Malonyl-CoA condensation catalyzed by FabH, no gene assigned.
- 3-ketoglutaryl-ACP methyl ester + H+ + NADPH => 3-hydroxyglutaryl-ACP methyl ester + NADP+ in the cytosol. 3-ketoacyl-ACP-reductase (FabG), no gene assigned.
- 3-hydroxyglutaryl-ACP methyl ester => Enoylglutaryl-ACP methyl ester + H2O in the cytosol. 3-hydroxyacyl-ACP-dehydratase (FabZ), no gene assigned.
- Enoylglutaryl-ACP methyl ester + H+ + NADPH => Glutaryl-ACP methyl ester + NADP+ in the cytosol. Enoyl-ACP-reductase (FabI), no gene assigned.
- Glutaryl-ACP methyl ester + H+ + Malonyl-[acyl-carrier protein] => 3-ketopimeloyl-ACP methyl ester + acyl carrier protein + CO2 in the cytosol. Glutaryl-ACP condensation catalyzed by FabB or FabF, no gene assigned.
- 3-ketopimeloyl-ACP methyl ester + H+ + NADPH => 3-hydroxypimeloyl-ACP methyl ester + NADP+ in the cytosol. 3-ketoacyl-ACP-reductase (FabG), no gene assigned.
- 3-hydroxypimeloyl-ACP methyl ester => Enoylpimeloyl-ACP methyl ester + H2O in the cytosol. 3-hydroxyacyl-ACP-dehydratase (FabZ), no gene assigned.
- Enoylpimeloyl-ACP methyl ester + H+ + NADPH => NADP+ + Pimeloyl-ACP methyl ester in the cytosol. Enoyl-ACP-reductase (FabI), no gene assigned.
- H2O + Pimeloyl-ACP methyl ester => H+ + methanol + Pimeloyl-ACP in the cytosol. Cleavage of ester from pimeloyl-ACP methyl ester (BioH) (EC 3.1.1.85), encoded by 1116132.3.4444_4.peg.

Genes: 1116132.3.1440.peg, ECMP0215527_RS25545, WP_001679948.1, WP_000024005.1, ECMP0215527_RS23350, ECMP0215527_RS25625, ECMP0215527_RS21665, ECMP0215527_RS21660, WP_000815573.1, 1116132.3.1441.peg, 1116132.3.1444.peg, 1116132.3.2484.peg, 1116132.3.4444_4.peg